Organism: Rattus norvegicus
Category: Metabolic

## Description
A triglyceride (TG, triacylglycerol, TAG, or triacylglyceride) is an ester derived from glycerol and three fatty acids. Triglycerides are the main constituents of body fat in humans and other animals, as well as vegetable fat. They are also present in the blood to enable the bidirectional transference of adipose fat and blood glucose from the liver, and are a major component of human skin oils (Wikipedia). De novo biosynthesis of triglycerides is also known as the phosphatidic acid pathway, and it is mainly associated with the liver and adipose tissue. All membrane-localized enzymes are coloured dark green in the image. First, dihydroxyacetone phosphate (or glycerone phosphate) from glycolysis is used by the cytosolic enzyme glycerol-3-phosphate dehydrogenase [NAD(+)] to synthesize sn-glycerol 3-phosphate. Second, the mitochondrial outer membrane enzyme glycerol-3-phosphate acyltransferase esterifies an acyl-group to the sn-1 position of sn-glycerol 3-phosphate to form 1-acyl-sn-glycerol 3-phosphate (lysophosphatidic acid or LPA). The next three steps are localized to the endoplasmic reticulum membrane. The enzyme 1-acyl-sn-glycerol-3-phosphate acyltransferase converts LPA into phosphatidic acid (1,2-diacyl-sn-glycerol 3-phosphate) by esterifying an acyl-group to the sn-2 position of the glycerol backbone. Next, magnesium-dependent phosphatidate phosphatase catalyzes the conversion of phosphatidic acid into diacylglycerol. Last, the enzyme diacylglycerol O-acyltransferase synthesizes triacylglycerol from diacylglycerol and a fatty acyl-CoA.

## Reactions
1. NADH + Dihydroxyacetone phosphate + Hydrogen Ion => NAD + Glycerol 3-phosphate; enzyme: Glycerol-3-phosphate dehydrogenase [NAD(+)], cytoplasmic (Gpd1l)
2. Arachidonyl-CoA + Glycerol 3-phosphate => Coenzyme A + LPA(20:4(5Z,8Z,11Z,14Z)/0:0); enzyme: Glycerol-3-phosphate acyltransferase 2, mitochondrial (Gpat2)
3. Transport: LPA(20:4(5Z,8Z,11Z,14Z)/0:0) [Mitochondrial Outer Membrane] => LPA(20:4(5Z,8Z,11Z,14Z)/0:0) [Endoplasmic Reticulum Membrane]
4. LPA(20:4(5Z,8Z,11Z,14Z)/0:0) + Docosadienoyl-CoA => Coenzyme A + PA(20:4(5Z,8Z,11Z,14Z)/22:2(13Z,16Z)); enzyme: 1-acylglycerol-3-phosphate O-acyltransferase 1
5. Water + PA(20:4(5Z,8Z,11Z,14Z)/22:2(13Z,16Z)) => DG(20:4(5Z,8Z,11Z,14Z)/22:2(13Z,16Z)/0:0) + Phosphate; enzyme: Lipin 2
6. Clupanodonoyl-CoA + DG(20:4(5Z,8Z,11Z,14Z)/22:2(13Z,16Z)/0:0) => Coenzyme A + TG(20:4(5Z,8Z,11Z,14Z)/22:2(13Z,16Z)/22:5(7Z,10Z,13Z,16Z,19Z)); enzyme: Diacylglycerol O-acyltransferase (Dgat1)

## Linked pathways
Glycolysis via Dihydroxyacetone phosphate

## Proteins
Glycerol-3-phosphate dehydrogenase [NAD(+)] (Gpd1l, D3ZAP9); Glycerol-3-phosphate acyltransferase 2, mitochondrial (Gpat2, D3ZI76); 1-acylglycerol-3-phosphate O-acyltransferase 1; Lipin 2; Diacylglycerol O-acyltransferase 1 (Dgat1, Q9ERM3)

## Metabolites
Arachidonyl-CoA; Clupanodonoyl-CoA; Coenzyme A; DG(20:4(5Z,8Z,11Z,14Z)/22:2(13Z,16Z)/0:0); Dihydroxyacetone phosphate; Docosadienoyl-CoA; Glycerol 3-phosphate; Hydrogen Ion; LPA(20:4(5Z,8Z,11Z,14Z)/0:0); NAD; NADH; PA(20:4(5Z,8Z,11Z,14Z)/22:2(13Z,16Z)); Phosphate; TG(20:4(5Z,8Z,11Z,14Z)/22:2(13Z,16Z)/22:5(7Z,10Z,13Z,16Z,19Z)); Water

Pathway: De Novo Triacylglycerol Biosynthesis TG(20:4(5Z,8Z,11Z,14Z)/22:2(13Z,16Z)/22:5(7Z,10Z,13Z,16Z,19Z)) (SMP0092114, PW093135)